One subsystem of SRR9205686.asm1 (Gibbons-Lab/2021_microbiome_course_data), a genome-scale metabolic model of an organism or community that the file does not name: 99 reactions and 11 genes.
The model file names no subsystems; reactions are grouped by the subsystem or pathway that their identifiers have in BiGG, VMH, KEGG or MetaCyc, so a group may be only a fragment of its pathway.

1. 2-acyl-glycerophospho-ethanolamine acyltransferase (n-C14:0)
   2-Acyl-sn-glycero-3-phosphoethanolamine (n-C14:0) + ATP + Tetradecanoate (n-C14:0) -> AMP + Phosphatidylethanolamine (ditetradecanoyl, n-C14:0) + Diphosphate  (cytosol)
   Genes: k141_15_280

2. 2-acyl-glycerophospho-ethanolamine acyltransferase (n-C16:0), EC 2.3.1.40
   2-Acyl-sn-glycero-3-phosphoethanolamine (n-C16:0) + ATP + Hexadecanoate (n-C16:0) -> AMP + Phosphatidylethanolamine (dihexadecanoyl, n-C16:0) + Diphosphate  (cytosol)
   Genes: k141_15_280

3. 2-acyl-glycerophospho-ethanolamine acyltransferase (n-C18:0), EC 2.3.1.40
   2-Acyl-sn-glycero-3-phosphoethanolamine (n-C18:0) + ATP + Octadecanoate (n-C18:0) -> AMP + Phosphatidylethanolamine (dioctadecanoyl, n-C18:0) + Diphosphate  (cytosol)
   Genes: k141_15_280

4. 2-acyl-glycerophospho-ethanolamine acyltransferase (n-C18:1)
   2-Acyl-sn-glycero-3-phosphoethanolamine (n-C18:1) + ATP + Octadecenoate (n-C18:1) -> AMP + Phosphatidylethanolamine (dioctadec-11-enoyl, n-C18:1) + Diphosphate  (cytosol)
   Genes: k141_15_280

5. 2-acyl-glycerophospho-glycerol acyltransferase (n-C14:0)
   2-Acyl-sn-glycero-3-phosphoglycerol (n-C14:0) + ATP + Tetradecanoate (n-C14:0) -> AMP + Phosphatidylglycerol (ditetradecanoyl, n-C14:0) + Diphosphate  (cytosol)
   Genes: k141_15_280

6. 2-acyl-glycerophospho-glycerol acyltransferase (n-C18:0)
   2-Acyl-sn-glycero-3-phosphoglycerol (n-C18:0) + ATP + Octadecanoate (n-C18:0) -> AMP + Phosphatidylglycerol (dioctadecanoyl, n-C18:0) + Diphosphate  (cytosol)
   Genes: k141_15_280

7. 2-acyl-glycerophospho-glycerol acyltransferase (n-C18:1)
   2-Acyl-sn-glycero-3-phosphoglycerol (n-C18:1) + ATP + Octadecenoate (n-C18:1) -> AMP + Phosphatidylglycerol (dioctadec-11-enoyl, n-C18:1) + Diphosphate  (cytosol)
   Genes: k141_15_280

8. Acyl-(acyl carrier protein):phosphate acyltransferase (C12:0)
   Dodecanoyl-ACP (n-C12:0ACP) + H+ + Phosphate -> Acyl carrier protein + Dodecanoly-phosphate (n-C12:0)  (cytosol)
   Genes: k141_84_98

9. Acylphosphatase (C12:0)
   Dodecanoly-phosphate (n-C12:0) + H2O -> Dodecanoate (n-C12:0) + 2 H+ + Phosphate  (cytosol)

10. 2-acyl-glycerophospho-ethanolamine acyltransferase (n-C12:0)
   2-Acyl-sn-glycero-3-phosphoethanolamine (n-C12:0) + ATP + Dodecanoate (n-C12:0) -> AMP + Phosphatidylethanolamine (didodecanoyl, n-C12:0) + Diphosphate  (cytosol)
   Genes: k141_15_280

11. 2-acyl-glycerophospho-glycerol acyltransferase (n-C12:0)
   2-Acyl-sn-glycero-3-phosphoglycerol (n-C12:0) + ATP + Dodecanoate (n-C12:0) -> AMP + Phosphatidylglycerol (didodecanoyl, n-C12:0) + Diphosphate  (cytosol)
   Genes: k141_15_280

12. Acyl-(acyl carrier protein):phosphate acyltransferase (C14:1)
   H+ + Phosphate + Cis-tetradec-7-enoyl-[acyl-carrier protein] (n-C14:1) -> Acyl carrier protein + Tetradecanoyl-phosphate (n-C14:1)  (cytosol)
   Genes: k141_84_98

13. Acylphosphatase (C14:1)
   H2O + Tetradecanoyl-phosphate (n-C14:1) -> 2 H+ + Phosphate + Tetradecenoate (n-C14:1)  (cytosol)

14. 2-acyl-glycerophospho-ethanolamine acyltransferase (n-C14:1)
   2-Acyl-sn-glycero-3-phosphoethanolamine (n-C14:1) + ATP + Tetradecenoate (n-C14:1) -> AMP + Phosphatidylethanolamine (ditetradec-7-enoyl, n-C14:1) + Diphosphate  (cytosol)
   Genes: k141_15_280

15. 2-acyl-glycerophospho-glycerol acyltransferase (n-C14:1)
   2-Acyl-sn-glycero-3-phosphoglycerol (n-C14:1) + ATP + Tetradecenoate (n-C14:1) -> AMP + Phosphatidylglycerol (ditetradec-7-enoyl, n-C14:1) + Diphosphate  (cytosol)
   Genes: k141_15_280

16. Acyl-(acyl carrier protein):phosphate acyltransferase (C16:1)
   H+ + Cis-hexadec-9-enoyl-[acyl-carrier protein] (n-C16:1) + Phosphate -> Acyl carrier protein + Hexadecanoyl-phosphate (n-C16:1)  (cytosol)
   Genes: k141_84_98

17. Acylphosphatase (C16:1)
   H2O + Hexadecanoyl-phosphate (n-C16:1) -> 2 H+ + Hexadecenoate (n-C16:1) + Phosphate  (cytosol)

18. 2-acyl-glycerophospho-ethanolamine acyltransferase (n-C16:1)
   2-Acyl-sn-glycero-3-phosphoethanolamine (n-C16:1) + ATP + Hexadecenoate (n-C16:1) -> AMP + Phosphatidylethanolamine (dihexadec-9enoyl, n-C16:1) + Diphosphate  (cytosol)
   Genes: k141_15_280

19. 2-acyl-glycerophospho-glycerol acyltransferase (n-C16:1)
   2-Acyl-sn-glycero-3-phosphoglycerol (n-C16:1) + ATP + Hexadecenoate (n-C16:1) -> AMP + Phosphatidylglycerol (dihexadec-9-enoyl, n-C16:1) + Diphosphate  (cytosol)
   Genes: k141_15_280

20. Diacylglycerol kinase (n-C12:0)
   1,2-Diacyl-sn-glycerol (didodecanoyl, n-C12:0) + ATP -> ADP + H+ + 1,2-didodecanoyl-sn-glycerol 3-phosphate  (cytosol)
   Genes: k141_15_222

21. CDP-diacylglycerol synthetase (n-C12:0), EC 2.7.7.41
   CTP + H+ + 1,2-didodecanoyl-sn-glycerol 3-phosphate -> CDP-1,2-didodecanoylglycerol + Diphosphate  (cytosol)
   Genes: k141_56_173

22. Phosphatidylglycerol synthase (n-C12:0), EC 2.7.8.5
   CDP-1,2-didodecanoylglycerol + Glycerol 3-phosphate -> CMP + H+ + Phosphatidylglycerophosphate (didodecanoyl, n-C12:0)  (cytosol)

23. Phosphatidylserine syntase (n-C12:0), EC 2.7.8.8
   CDP-1,2-didodecanoylglycerol + L-Serine -> CMP + H+ + Phosphatidylserine (didodecanoyl, n-C12:0)  (cytosol)
   Genes: k141_56_122

24. Phosphatidylserine decarboxylase (n-C12:0), EC 4.1.1.65
   H+ + Phosphatidylserine (didodecanoyl, n-C12:0) -> CO2 + Phosphatidylethanolamine (didodecanoyl, n-C12:0)  (cytosol)
   Genes: k141_56_123

25. Diacylglycerol kinase (n-C14:0)
   1,2-Diacyl-sn-glycerol (ditetradecanoyl, n-C14:0) + ATP -> ADP + H+ + 1,2-ditetradecanoyl-sn-glycerol 3-phosphate  (cytosol)
   Genes: k141_15_222

26. CDP-diacylglycerol synthetase (n-C14:0), EC 2.7.7.41
   CTP + H+ + 1,2-ditetradecanoyl-sn-glycerol 3-phosphate -> CDP-1,2-ditetradecanoylglycerol + Diphosphate  (cytosol)
   Genes: k141_56_173

27. Phosphatidylglycerol synthase (n-C14:0)
   CDP-1,2-ditetradecanoylglycerol + Glycerol 3-phosphate -> CMP + H+ + Phosphatidylglycerophosphate (ditetradecanoyl, n-C14:0)  (cytosol)

28. Diacylglycerol kinase (n-C14:1)
   1,2-Diacyl-sn-glycerol (ditetradec-7-enoyl, n-C14:1) + ATP -> ADP + H+ + 1,2-ditetradec-7-enoyl-sn-glycerol 3-phosphate  (cytosol)

29. CDP-diacylglycerol synthetase (n-C14:1), EC 2.7.7.41
   CTP + H+ + 1,2-ditetradec-7-enoyl-sn-glycerol 3-phosphate -> CDP-1,2-ditetradec-7-enoylglycerol + Diphosphate  (cytosol)
   Genes: k141_56_173

30. Phosphatidylglycerol synthase (n-C14:1)
   CDP-1,2-ditetradec-7-enoylglycerol + Glycerol 3-phosphate -> CMP + H+ + Phosphatidylglycerophosphate (ditetradec-7-enoyl, n-C14:1)  (cytosol)

31. Diacylglycerol kinase (n-C16:0), EC 2.7.1.107
   1,2-Diacyl-sn-glycerol (dihexadecanoyl, n-C16:0) + ATP -> ADP + H+ + 1,2-dihexadecanoyl-sn-glycerol 3-phosphate  (cytosol)
   Genes: k141_15_222

32. CDP-diacylglycerol synthetase (n-C16:0), EC 2.7.7.41
   CTP + H+ + 1,2-dihexadecanoyl-sn-glycerol 3-phosphate -> CDP-1,2-dihexadecanoylglycerol + Diphosphate  (cytosol)
   Genes: k141_56_173

33. Phosphatidylglycerol synthase (n-C16:0), EC 2.7.8.5
   CDP-1,2-dihexadecanoylglycerol + Glycerol 3-phosphate -> CMP + H+ + Phosphatidylglycerophosphate (dihexadecanoyl, n-C16:0)  (cytosol)

34. Phosphatidylglycerol phosphate phosphatase (n-C16:0), EC 3.1.3.27
   H2O + Phosphatidylglycerophosphate (dihexadecanoyl, n-C16:0) -> Phosphatidylglycerol (dihexadecanoyl, n-C16:0) + Phosphate  (cytosol)
   Genes: k141_14_41

35. Cardiolipin synthase (n-C16:0)
   2 Phosphatidylglycerol (dihexadecanoyl, n-C16:0) <-> Cardiolipin (tetrahexadecanoyl, n-C16:0) + Glycerol  (cytosol)
   Genes: k141_56_149

36. Diacylglycerol kinase (n-C16:1)
   1,2-Diacyl-sn-glycerol (dihexadec-9-enoyl, n-C16:1) + ATP -> ADP + H+ + 1,2-dihexadec-9-enoyl-sn-glycerol 3-phosphate  (cytosol)
   Genes: k141_15_222

37. CDP-diacylglycerol synthetase (n-C16:1), EC 2.7.7.41
   CTP + H+ + 1,2-dihexadec-9-enoyl-sn-glycerol 3-phosphate -> CDP-1,2-dihexadec-9-enoylglycerol + Diphosphate  (cytosol)
   Genes: k141_56_173

38. Phosphatidylglycerol synthase (n-C16:1), EC 2.7.8.5
   CDP-1,2-dihexadec-9-enoylglycerol + Glycerol 3-phosphate -> CMP + H+ + Phosphatidylglycerophosphate (dihexadec-9-enoyl, n-C16:1)  (cytosol)

39. Phosphatidylserine syntase (n-C16:1), EC 2.7.8.8
   CDP-1,2-dihexadec-9-enoylglycerol + L-Serine -> CMP + H+ + Phosphatidylserine (dihexadec-9-enoyl, n-C16:1)  (cytosol)
   Genes: k141_56_122

40. Phosphatidylserine decarboxylase (n-C16:1), EC 4.1.1.65
   H+ + Phosphatidylserine (dihexadec-9-enoyl, n-C16:1) -> CO2 + Phosphatidylethanolamine (dihexadec-9enoyl, n-C16:1)  (cytosol)
   Genes: k141_56_123

41. Diacylglycerol kinase (n-C18:0)
   1,2-Diacyl-sn-glycerol (dioctadecanoyl, n-C18:0) + ATP -> ADP + H+ + 1,2-dioctadecanoyl-sn-glycerol 3-phosphate  (cytosol)
   Genes: k141_15_222

42. CDP-diacylglycerol synthetase (n-C18:0), EC 2.7.7.41
   CTP + H+ + 1,2-dioctadecanoyl-sn-glycerol 3-phosphate -> CDP-1,2-dioctadecanoylglycerol + Diphosphate  (cytosol)
   Genes: k141_56_173

43. Phosphatidylglycerol synthase (n-C18:0), EC 2.7.8.5
   CDP-1,2-dioctadecanoylglycerol + Glycerol 3-phosphate -> CMP + H+ + Phosphatidylglycerophosphate (dioctadecanoyl, n-C18:0)  (cytosol)

44. Diacylglycerol kinase (n-C18:1)
   1,2-Diacyl-sn-glycerol (dioctadec-11-enoyl, n-C18:1) + ATP -> ADP + H+ + 1,2-dioctadec-11-enoyl-sn-glycerol 3-phosphate  (cytosol)
   Genes: k141_15_222

45. CDP-diacylglycerol synthetase (n-C18:1), EC 2.7.7.41
   CTP + H+ + 1,2-dioctadec-11-enoyl-sn-glycerol 3-phosphate -> CDP-1,2-dioctadec-11-enoylglycerol + Diphosphate  (cytosol)
   Genes: k141_56_173

46. Phosphatidylglycerol synthase (n-C18:1), EC 2.7.8.5
   CDP-1,2-dioctadec-11-enoylglycerol + Glycerol 3-phosphate -> CMP + H+ + Phosphatidylglycerophosphate (dioctadec-11-enoyl, n-C18:1)  (cytosol)

47. Glycerol 3 phosphate dehydrogenase  NAD, EC 1.1.1.8, 1.1.1.94
   Dihydroxyacetone phosphate + H+ + NADH <-> Glycerol 3-phosphate + NAD+  (cytosol)
   Genes: k141_24_33

48. Glycerol-3-phosphate acyltransferase (C12:0), EC 2.3.1.15
   Dodecanoyl-ACP (n-C12:0ACP) + Glycerol 3-phosphate -> 1-dodecanoyl-sn-glycerol 3-phosphate + Acyl carrier protein  (cytosol)
   Genes: k141_84_98

49. 1-tetradecanoyl-sn-glycerol 3-phosphate O-acyltransferase (n-C12:0), EC 2.3.1.51
   1-dodecanoyl-sn-glycerol 3-phosphate + Dodecanoyl-ACP (n-C12:0ACP) -> Acyl carrier protein + 1,2-didodecanoyl-sn-glycerol 3-phosphate  (cytosol)
   Genes: k141_22_60

50. Glycerol-3-phosphate acyltransferase (C14:1), EC 2.3.1.15
   Glycerol 3-phosphate + Cis-tetradec-7-enoyl-[acyl-carrier protein] (n-C14:1) -> 1-tetradec-7-enoyl-sn-glycerol 3-phosphate + Acyl carrier protein  (cytosol)
   Genes: k141_84_98

51. 1-tetradec-7-enoyl-sn-glycerol 3-phosphate O-acyltransferase (n-C14:1), EC 2.3.1.51
   1-tetradec-7-enoyl-sn-glycerol 3-phosphate + Cis-tetradec-7-enoyl-[acyl-carrier protein] (n-C14:1) -> Acyl carrier protein + 1,2-ditetradec-7-enoyl-sn-glycerol 3-phosphate  (cytosol)
   Genes: k141_22_60

52. Glycerol-3-phosphate acyltransferase (C16:1), EC 2.3.1.15
   Glycerol 3-phosphate + Cis-hexadec-9-enoyl-[acyl-carrier protein] (n-C16:1) -> 1-hexadec-9-enoyl-sn-glycerol 3-phosphate + Acyl carrier protein  (cytosol)
   Genes: k141_84_98

53. 1-hexadec-7-enoyl-sn-glycerol 3-phosphate O-acyltransferase (n-C16:1), EC 2.3.1.51
   1-hexadec-9-enoyl-sn-glycerol 3-phosphate + Cis-hexadec-9-enoyl-[acyl-carrier protein] (n-C16:1) -> Acyl carrier protein + 1,2-dihexadec-9-enoyl-sn-glycerol 3-phosphate  (cytosol)
   Genes: k141_22_60

54. Lysophospholipase L2 (2-acylglycerophosphotidate, n-C14:1), EC 3.1.1.5
   2-tetradec-7-enoyl-sn-glycerol 3-phosphate + H2O -> Glycerol 3-phosphate + 2 H+ + Tetradecenoate (n-C14:1)  (cytosol)

55. Lysophospholipase L2 (2-acylglycerophosphoethanolamine, n-C16:1)
   2-Acyl-sn-glycero-3-phosphoethanolamine (n-C16:1) + H2O -> Sn-Glycero-3-phosphoethanolamine + H+ + Hexadecenoate (n-C16:1)  (cytosol)

56. Glycerophosphodiester phosphodiesterase (Glycerophosphoethanolamine), EC 3.1.4.2, 3.1.4.46
   Sn-Glycero-3-phosphoethanolamine + H2O -> Ethanolamine + Glycerol 3-phosphate + H+  (cytosol)

57. Phosphatidylglycerol phosphate phosphatase (periplasm, n-C14:0), EC 3.1.3.27
   H2O + Phosphatidylglycerophosphate (didodecanoyl, n-C12:0) -> Phosphatidylglycerol (didodecanoyl, n-C12:0) + Phosphate  (periplasm)

58. Cardiolipin synthase (periplasmic, n-C12:0)
   2 Phosphatidylglycerol (didodecanoyl, n-C12:0) <-> Cardiolipin (tetradodecanoyl, n-C12:0) + Glycerol  (periplasm)
   Genes: k141_24_86 or k141_56_149

59. Cardiolipin hydrolase (periplasm, n-C12:0)
   Cardiolipin (tetradodecanoyl, n-C12:0) + H2O -> H+ + 1,2-didodecanoyl-sn-glycerol 3-phosphate + Phosphatidylglycerol (didodecanoyl, n-C12:0)  (periplasm)

60. Phosphatidate phosphatase (periplasmic, n-C12:0)
   H2O + 1,2-didodecanoyl-sn-glycerol 3-phosphate -> 1,2-Diacyl-sn-glycerol (didodecanoyl, n-C12:0) + Phosphate  (periplasm)

61. Phospholipase A1 (phosphatidylglycerol, n-C12:0) (periplasm)
   H2O + Phosphatidylglycerol (didodecanoyl, n-C12:0) -> 2-Acyl-sn-glycero-3-phosphoglycerol (n-C12:0) + Dodecanoate (n-C12:0) + H+  (periplasm)

62. Cardiolipin synthase (periplasmic, n-C14:0)
   2 Phosphatidylglycerol (ditetradecanoyl, n-C14:0) <-> Cardiolipin (tetratetradecanoyl, n-C14:0) + Glycerol  (periplasm)
   Genes: k141_24_86 or k141_56_149

63. Cardiolipin hydrolase (periplasm, n-C14:0)
   Cardiolipin (tetratetradecanoyl, n-C14:0) + H2O -> H+ + 1,2-ditetradecanoyl-sn-glycerol 3-phosphate + Phosphatidylglycerol (ditetradecanoyl, n-C14:0)  (periplasm)

64. Phosphatidate phosphatase (periplasmic, n-C14:0)
   H2O + 1,2-ditetradecanoyl-sn-glycerol 3-phosphate -> 1,2-Diacyl-sn-glycerol (ditetradecanoyl, n-C14:0) + Phosphate  (periplasm)

65. Phospholipase A1 (phosphatidylglycerol, n-C14:0) (periplasm)
   H2O + Phosphatidylglycerol (ditetradecanoyl, n-C14:0) -> 2-Acyl-sn-glycero-3-phosphoglycerol (n-C14:0) + H+ + Tetradecanoate (n-C14:0)  (periplasm)

66. Cardiolipin synthase (periplasmic, n-C14:1)
   2 Phosphatidylglycerol (ditetradec-7-enoyl, n-C14:1) <-> Cardiolipin (tetratetradec-7-enoyl, n-C14:1) + Glycerol  (periplasm)
   Genes: k141_24_86 or k141_56_149

67. Cardiolipin hydrolase (periplasm, n-C14:1)
   Cardiolipin (tetratetradec-7-enoyl, n-C14:1) + H2O -> H+ + 1,2-ditetradec-7-enoyl-sn-glycerol 3-phosphate + Phosphatidylglycerol (ditetradec-7-enoyl, n-C14:1)  (periplasm)

68. Phosphatidate phosphatase (periplasmic, n-C14:1)
   H2O + 1,2-ditetradec-7-enoyl-sn-glycerol 3-phosphate -> 1,2-Diacyl-sn-glycerol (ditetradec-7-enoyl, n-C14:1) + Phosphate  (periplasm)

69. Phospholipase A1 (phosphatidate, n-C14:1) (periplasm), EC 3.1.1.32
   H2O + 1,2-ditetradec-7-enoyl-sn-glycerol 3-phosphate -> 2-tetradec-7-enoyl-sn-glycerol 3-phosphate + Tetradecenoate (n-C14:1)  (periplasm)

70. Phospholipase A1 (phosphatidylglycerol, n-C14:1) (periplasm)
   H2O + Phosphatidylglycerol (ditetradec-7-enoyl, n-C14:1) -> 2-Acyl-sn-glycero-3-phosphoglycerol (n-C14:1) + H+ + Tetradecenoate (n-C14:1)  (periplasm)

71. Cardiolipin synthase (periplasmic, n-C16:0)
   2 Phosphatidylglycerol (dihexadecanoyl, n-C16:0) <-> Cardiolipin (tetrahexadecanoyl, n-C16:0) + Glycerol  (periplasm)
   Genes: k141_24_86 or k141_56_149

72. Cardiolipin hydrolase (periplasm, n-C16:0)
   Cardiolipin (tetrahexadecanoyl, n-C16:0) + H2O -> H+ + 1,2-dihexadecanoyl-sn-glycerol 3-phosphate + Phosphatidylglycerol (dihexadecanoyl, n-C16:0)  (periplasm)

73. Phosphatidate phosphatase (periplasmic, n-C16:0), EC 3.1.3.4
   H2O + 1,2-dihexadecanoyl-sn-glycerol 3-phosphate -> 1,2-Diacyl-sn-glycerol (dihexadecanoyl, n-C16:0) + Phosphate  (periplasm)

74. Cardiolipin synthase (periplasmic, n-C16:1)
   2 Phosphatidylglycerol (dihexadec-9-enoyl, n-C16:1) <-> Cardiolipin (tetrahexadec-9-enoyl, n-C16:1) + Glycerol  (periplasm)
   Genes: k141_24_86 or k141_56_149

75. Cardiolipin hydrolase (periplasm, n-C16:1)
   Cardiolipin (tetrahexadec-9-enoyl, n-C16:1) + H2O -> H+ + 1,2-dihexadec-9-enoyl-sn-glycerol 3-phosphate + Phosphatidylglycerol (dihexadec-9-enoyl, n-C16:1)  (periplasm)

76. Phosphatidate phosphatase (periplasmic, n-C16:1)
   H2O + 1,2-dihexadec-9-enoyl-sn-glycerol 3-phosphate -> 1,2-Diacyl-sn-glycerol (dihexadec-9-enoyl, n-C16:1) + Phosphate  (periplasm)

77. Phospholipase A1 (phosphatidylglycerol, n-C16:1) (periplasm)
   H2O + Phosphatidylglycerol (dihexadec-9-enoyl, n-C16:1) -> 2-Acyl-sn-glycero-3-phosphoglycerol (n-C16:1) + H+ + Hexadecenoate (n-C16:1)  (periplasm)

78. Cardiolipin synthase (periplasmic, n-C18:0)
   2 Phosphatidylglycerol (dioctadecanoyl, n-C18:0) <-> Cardiolipin (tetraoctadecanoyl, n-C18:0) + Glycerol  (periplasm)
   Genes: k141_24_86 or k141_56_149

79. Cardiolipin hydrolase (periplasm, n-C18:0)
   Cardiolipin (tetraoctadecanoyl, n-C18:0) + H2O -> H+ + 1,2-dioctadecanoyl-sn-glycerol 3-phosphate + Phosphatidylglycerol (dioctadecanoyl, n-C18:0)  (periplasm)

80. Phosphatidate phosphatase (periplasmic, n-C18:0)
   H2O + 1,2-dioctadecanoyl-sn-glycerol 3-phosphate -> 1,2-Diacyl-sn-glycerol (dioctadecanoyl, n-C18:0) + Phosphate  (periplasm)

81. Phospholipase A1 (phosphatidylglycerol, n-C18:0) (periplasm)
   H2O + Phosphatidylglycerol (dioctadecanoyl, n-C18:0) -> 2-Acyl-sn-glycero-3-phosphoglycerol (n-C18:0) + H+ + Octadecanoate (n-C18:0)  (periplasm)

82. Cardiolipin synthase (periplasmic, n-C18:1)
   2 Phosphatidylglycerol (dioctadec-11-enoyl, n-C18:1) <-> Cardiolipin (tetraoctadec-11-enoyl, n-C18:1) + Glycerol  (periplasm)
   Genes: k141_24_86 or k141_56_149

83. Cardiolipin hydrolase (periplasm, n-C18:1)
   Cardiolipin (tetraoctadec-11-enoyl, n-C18:1) + H2O -> H+ + 1,2-dioctadec-11-enoyl-sn-glycerol 3-phosphate + Phosphatidylglycerol (dioctadec-11-enoyl, n-C18:1)  (periplasm)

84. Phosphatidate phosphatase (periplasmic, n-C18:1)
   H2O + 1,2-dioctadec-11-enoyl-sn-glycerol 3-phosphate -> 1,2-Diacyl-sn-glycerol (dioctadec-11-enoyl, n-C18:1) + Phosphate  (periplasm)

85. Phospholipase A1 (phosphatidylglycerol, n-C18:1) (periplasm)
   H2O + Phosphatidylglycerol (dioctadec-11-enoyl, n-C18:1) -> 2-Acyl-sn-glycero-3-phosphoglycerol (n-C18:1) + H+ + Octadecenoate (n-C18:1)  (periplasm)

86. Phosphatidylglycerol phosphate phosphatase (periplasm, n-C14:0)
   H2O + Phosphatidylglycerophosphate (ditetradecanoyl, n-C14:0) -> Phosphatidylglycerol (ditetradecanoyl, n-C14:0) + Phosphate  (periplasm)

87. Phosphatidylglycerol phosphate phosphatase (periplasm, n-C14:1)
   H2O + Phosphatidylglycerophosphate (ditetradec-7-enoyl, n-C14:1) -> Phosphatidylglycerol (ditetradec-7-enoyl, n-C14:1) + Phosphate  (periplasm)

88. Phosphatidylglycerol phosphate phosphatase (periplasm, n-C16:0), EC 3.1.3.27
   H2O + Phosphatidylglycerophosphate (dihexadecanoyl, n-C16:0) -> Phosphatidylglycerol (dihexadecanoyl, n-C16:0) + Phosphate  (periplasm)

89. Phosphatidylglycerol phosphate phosphatase (periplasm, n-C16:1), EC 3.1.3.27
   H2O + Phosphatidylglycerophosphate (dihexadec-9-enoyl, n-C16:1) -> Phosphatidylglycerol (dihexadec-9-enoyl, n-C16:1) + Phosphate  (periplasm)

90. Phosphatidylglycerol phosphate phosphatase (periplasm, n-C18:0), EC 3.1.3.27
   H2O + Phosphatidylglycerophosphate (dioctadecanoyl, n-C18:0) -> Phosphatidylglycerol (dioctadecanoyl, n-C18:0) + Phosphate  (periplasm)

91. Phosphatidylglycerol phosphate phosphatase (periplasm, n-C18:1), EC 3.1.3.27
   H2O + Phosphatidylglycerophosphate (dioctadec-11-enoyl, n-C18:1) -> Phosphatidylglycerol (dioctadec-11-enoyl, n-C18:1) + Phosphate  (periplasm)

92. Phospholipase A1 (phosphatidylethanolamine, n-C12:0) (periplasm)
   H2O + Phosphatidylethanolamine (didodecanoyl, n-C12:0) -> 2-Acyl-sn-glycero-3-phosphoethanolamine (n-C12:0) + Dodecanoate (n-C12:0) + H+  (periplasm)

93. Phospholipase A1 (phosphatidylethanolamine, n-C14:0) (periplasm)
   H2O + Phosphatidylethanolamine (ditetradecanoyl, n-C14:0) -> 2-Acyl-sn-glycero-3-phosphoethanolamine (n-C14:0) + H+ + Tetradecanoate (n-C14:0)  (periplasm)

94. Phospholipase A1 (phosphatidylethanolamine, n-C14:1) (periplasm)
   H2O + Phosphatidylethanolamine (ditetradec-7-enoyl, n-C14:1) -> 2-Acyl-sn-glycero-3-phosphoethanolamine (n-C14:1) + H+ + Tetradecenoate (n-C14:1)  (periplasm)

95. Phospholipase A1 (phosphatidylethanolamine, n-C16:0) (periplasm), EC 3.1.1.32
   H2O + Phosphatidylethanolamine (dihexadecanoyl, n-C16:0) -> 2-Acyl-sn-glycero-3-phosphoethanolamine (n-C16:0) + H+ + Hexadecanoate (n-C16:0)  (periplasm)

96. Phospholipase A1 (phosphatidylethanolamine, n-C16:1) (periplasm)
   H2O + Phosphatidylethanolamine (dihexadec-9enoyl, n-C16:1) -> 2-Acyl-sn-glycero-3-phosphoethanolamine (n-C16:1) + H+ + Hexadecenoate (n-C16:1)  (periplasm)

97. Phospholipase A1  phosphatidylethanolamine  n C181   periplasm
   H2O + Phosphatidylethanolamine (dioctadec-11-enoyl, n-C18:1) -> 2-Acyl-sn-glycero-3-phosphoethanolamine (n-C18:1) + H+ + Vaccenic acid  (periplasm)

98. Phospholipase A2 (phosphatidylethanolamine, n-C12:0) (periplasm)
   H2O + Phosphatidylethanolamine (didodecanoyl, n-C12:0) -> 1-Acyl-sn-glycero-3-phosphoethanolamine (n-C12:0) + Dodecanoate (n-C12:0) + H+  (periplasm)

99. Lysophospholipase L1 (2-acylglycerophosphoethanolamine, n-C12:0) (periplasm)
   1-Acyl-sn-glycero-3-phosphoethanolamine (n-C12:0) + H2O -> Dodecanoate (n-C12:0) + Sn-Glycero-3-phosphoethanolamine + H+  (periplasm)

Subsystem: Glycerophospholipid metabolism